TCA cycle IV (2-oxoglutarate decarboxylase) in an organism or community that the file does not name
Subsystem of GCA_025147485.1 (dienerlab/2026_strain_course), a genome-scale metabolic model of an organism or community that the file does not name. It holds 26 reactions and 6 genes.

1. (S)-malate:NAD+ oxidoreductase, EC 1.1.1.37
   NAD + L-Malate <-> H+ + NADH + Oxaloacetate  (cytosol)
   Genes: CP102263_1_258
   KEGG R00342; MetaNetX MNXR101439

2. acetyl-CoA:oxaloacetate C-acetyltransferase (thioester-hydrolysing), EC 2.3.3.3, 2.3.3.16, 2.3.3.1
   H2O + Acetyl-CoA + Oxaloacetate -> H+ + CoA + Citrate  (cytosol)
   KEGG R00351; MetaNetX MNXR96920

3. citrate hydroxymutase, EC 4.2.1.3
   Citrate <-> Isocitrate  (cytosol)
   Genes: CP102263_1_3742
   KEGG R01324; MetaNetX MNXR95384

4. Isocitrate:NADP+ oxidoreductase (decarboxylating), EC 1.1.1.42
   NADP + Isocitrate -> CO2 + NADPH + 2-Oxoglutarate  (cytosol)
   Genes: CP102263_1_3741
   KEGG R00267; MetaNetX MNXR100781

5. menaquinone biosynthesis protein-related, EC 2.2.1.9
   H+ + 2-Oxoglutarate + Isochorismate -> CO2 + Pyruvate + SHCHC  (cytosol)

6. Isocitrate:NADP+ oxidoreductase (decarboxylating), EC 1.1.1.42
   NADP + Isocitrate <-> H+ + NADPH + Oxalosuccinate  (cytosol)
   Genes: CP102263_1_3741
   KEGG R01899; MetaNetX MNXR105340

7. oxalosuccinate carboxy-lyase (2-oxoglutarate-forming), EC 1.1.1.42
   H+ + Oxalosuccinate -> CO2 + 2-Oxoglutarate  (cytosol)
   Genes: CP102263_1_3741
   KEGG R00268; MetaNetX MNXR105305

8. Isocitrate:NADP+ oxidoreductase, EC 1.1.1.42
   NADP + D-threo-Isocitric acid <-> H+ + NADPH + Oxalosuccinate  (cytosol)
   Genes: CP102263_1_3741

9. Isocitrate:NADP+ oxidoreductase, EC 1.1.1.42
   NADP + D-erythro-Isocitric acid <-> H+ + NADPH + Oxalosuccinate  (cytosol)
   Genes: CP102263_1_3741

10. isocitrate hydro-lyase (cis-aconitate-forming), EC 4.2.1.3
   Isocitrate <-> H2O + cis-Aconitate  (cytosol)
   Genes: CP102263_1_3742
   KEGG R01900; MetaNetX MNXR95387

11. citrate hydro-lyase (cis-aconitate-forming), EC 4.2.1.3
   Citrate <-> H2O + cis-Aconitate  (cytosol)
   Genes: CP102263_1_3742
   KEGG R01325; MetaNetX MNXR95386

12. isocitrate hydro-lyase (cis-aconitate-forming), EC 4.2.1.3
   D-threo-Isocitric acid <-> H2O + cis-Aconitate  (cytosol)
   Genes: CP102263_1_3742

13. isocitrate hydro-lyase (cis-aconitate-forming), EC 4.2.1.3
   D-erythro-Isocitric acid <-> H2O + cis-Aconitate  (cytosol)
   Genes: CP102263_1_3742

14. citrate hydroxymutase, EC 4.2.1.3
   Citrate <-> D-threo-Isocitric acid  (cytosol)
   Genes: CP102263_1_3742

15. Isocitrate:NADP+ oxidoreductase (decarboxylating), EC 1.1.1.42
   NADP + D-threo-Isocitric acid -> CO2 + NADPH + 2-Oxoglutarate  (cytosol)
   Genes: CP102263_1_3741

16. citrate hydroxymutase, EC 4.2.1.3
   Citrate <-> D-erythro-Isocitric acid  (cytosol)
   Genes: CP102263_1_3742

17. Isocitrate:NADP+ oxidoreductase (decarboxylating), EC 1.1.1.42
   NADP + D-erythro-Isocitric acid -> CO2 + NADPH + 2-Oxoglutarate  (cytosol)
   Genes: CP102263_1_3741

18. (S)-malate hydro-lyase (fumarate-forming), EC 4.2.1.2
   L-Malate <-> H2O + Fumarate  (cytosol)
   Genes: CP102263_1_1437
   KEGG R01082; MetaNetX MNXR99705

19. fumarate reductase, EC 1.3.5.1
   Fumarate + Menaquinol 8 -> Succinate + Menaquinone 8  (cytosol)
   Genes: CP102263_1_833 or CP102263_1_940

20. fumarate reductase complex (i.e. FRD, involved in anaerobic respiration, repressed in aerobic respiration), EC 1.3.5.1
   Succinate + Ubiquinone-8 -> Fumarate + Ubiquinol-8  (cytosol)
   Genes: CP102263_1_833 or CP102263_1_940

21. fumarate reductase, EC 1.3.5.1
   Fumarate + 2-Demethylmenaquinol 8 -> Succinate + 2-Demethylmenaquinone 8  (cytosol)
   Genes: CP102263_1_833 or CP102263_1_940

22. Succinic dehydrogenase, EC 1.3.5.1
   Succinate + Ubiquinone-6 -> Fumarate + Ubiquinol-6  (cytosol)
   Genes: CP102263_1_833 or CP102263_1_940

23. fumarate reductase, EC 1.3.5.1
   Fumarate + Menaquinol6 -> Succinate + Menaquinone6  (cytosol)
   Genes: CP102263_1_833 or CP102263_1_940

24. succinate dehydrogenase (menaquinol 7:0 proton), EC 1.3.5.1
   Fumarate [cytosol] + mql7 [extracellular space] <-> Succinate [cytosol] + Menaquinone 7 [extracellular space]
   Genes: CP102263_1_833 or CP102263_1_940

25. succinate dehydrogenase (methylmenaquinol 7: 0proton), EC 1.3.5.1
   Fumarate [cytosol] + methymenaquinol 7 [extracellular space] -> Succinate [cytosol] + methylmenaquinone 7 [extracellular space]
   Genes: CP102263_1_833 or CP102263_1_940

26. 3-(3,5-Diiodo-4-hydroxyphenyl)lactate:NAD+ oxidoreductase, EC 1.1.1.37
   NAD + 3-(3,5-Diiodo-4-hydroxyphenyl)lactate <-> H+ + NADH + 3,5-Diiodo-4-hydroxyphenylpyruvate  (cytosol)
   Genes: CP102263_1_258
   KEGG R03431; MetaNetX MNXR108165